AGORA2 Escherichia coli LCT EC59: Transport, periplasmatic (part 5 of 6)
Organism: Escherichia coli LCT EC59
1135 reactions.

reaction | equation | compartment | EC | gene rule | PMID
3-(n-Morpholino)Propanesulfonic Acid diffusion extracellular to periplasm | 3-(n-Morpholino)Propanesulfonic Acid [extracellular space] <=> 3-(n-Morpholino)Propanesulfonic Acid [periplasm] | several | - | - | -
MOPS transport via ABC system, periplasmatic | ATP [cytosol] + H2O [cytosol] + 3-(n-Morpholino)Propanesulfonic Acid [periplasm] => ADP [cytosol] + H+ [cytosol] + 3-(n-Morpholino)Propanesulfonic Acid [cytosol] + phosphate [cytosol] | several | - | - | -
Menaquinone 7 secretion, periplasmatic | Menaquinone 7 [cytosol] => Menaquinone 7 [periplasm] | several | - | - | -
Menaquinone 7 diffusion extracellular to periplasm | Menaquinone 7 [extracellular space] <=> Menaquinone 7 [periplasm] | several | - | - | -
Morphine 3-Glucuronide diffusion extracellular to periplasm | Morphine 3-Glucuronide [extracellular space] <=> Morphine 3-Glucuronide [periplasm] | several | - | - | -
Glucuronate transport in via proton symport Morphine 3-Glucuronide, periplasmatic | H+ [periplasm] + Morphine 3-Glucuronide [periplasm] => H+ [cytosol] + Morphine 3-Glucuronide [cytosol] | several | - | - | -
Morphine 6-Glucuronide diffusion extracellular to periplasm | Morphine 6-Glucuronide [extracellular space] <=> Morphine 6-Glucuronide [periplasm] | several | - | - | -
Glucuronate transport in via proton symport Morphine 6-Glucuronide, periplasmatic | H+ [periplasm] + Morphine 6-Glucuronide [periplasm] => H+ [cytosol] + Morphine 6-Glucuronide [cytosol] | several | - | - | -
beta-glucuronidase reaction product export Morphine, periplasmatic | Morphine [cytosol] => Morphine [periplasm] | several | - | - | -
Morphine diffusion extracellular to periplasm | Morphine [extracellular space] <=> Morphine [periplasm] | several | - | - | -
methanesulfonate diffusion extracellular to periplasm | methanesulfonate [extracellular space] <=> methanesulfonate [periplasm] | several | - | - | -
methanesulfonate transport via ABC system (periplasm), periplasmatic | ATP [cytosol] + H2O [cytosol] + methanesulfonate [periplasm] => ADP [cytosol] + H+ [cytosol] + methanesulfonate [cytosol] + phosphate [cytosol] | several | - | - | -
Transport of Thf, Extracellular , periplasmatic | 5-Methyltetrahydrofolate [cytosol] => 5-Methyltetrahydrofolate [periplasm] | several | - | - | -
Metronidazole Beta-D-Glucuronide diffusion extracellular to periplasm | Metronidazole Beta-D-Glucuronide [extracellular space] <=> Metronidazole Beta-D-Glucuronide [periplasm] | several | - | - | -
Glucuronate transport in via proton symport Metronidazole Beta-D-Glucuronide, periplasmatic | H+ [periplasm] + Metronidazole Beta-D-Glucuronide [periplasm] => H+ [cytosol] + Metronidazole Beta-D-Glucuronide [cytosol] | several | - | - | -
beta-glucuronidase reaction product export Metronidazole, periplasmatic | Metronidazole [cytosol] => Metronidazole [periplasm] | several | - | - | -
Metronidazole diffusion extracellular to periplasm | Metronidazole [extracellular space] <=> Metronidazole [periplasm] | several | - | - | -
Sodium diffusion extracellular to periplasm | Sodium [extracellular space] <=> Sodium [periplasm] | several | - | - | -
Nicotinic acid transport by proton symport reversible, periplasmatic | H+ [cytosol] + Nicotinate [cytosol] <=> H+ [periplasm] + Nicotinate [periplasm] | several | - | - | -
Nicotinate diffusion extracellular to periplasm | Nicotinate [extracellular space] <=> Nicotinate [periplasm] | several | - | - | -
Sodium Proton Antiporter (H:Na Is 1:1), periplasmatic | H+ [periplasm] + Sodium [cytosol] <=> H+ [cytosol] + Sodium [periplasm] | several | - | - | -
Nicotinamide transport by proton symport reversible, periplasmatic | H+ [cytosol] + Nicotinamide [cytosol] <=> H+ [periplasm] + Nicotinamide [periplasm] | several | - | - | -
Nicotinamide diffusion extracellular to periplasm | Nicotinamide [extracellular space] <=> Nicotinamide [periplasm] | several | - | - | -
Transport of Ammonium ion, periplasmatic | Ammonium [periplasm] <=> Ammonium [cytosol] | several | - | - | -
Ammonium diffusion extracellular to periplasm | Ammonium [extracellular space] <=> Ammonium [periplasm] | several | - | - | -
NMN diffusion extracellular to periplasm | NMN [extracellular space] <=> NMN [periplasm] | several | - | - | -
NMN permease, periplasmatic | NMN [periplasm] => NMN [cytosol] | several | - | - | -
Nitrite diffusion extracellular to periplasm | Nitrite [extracellular space] <=> Nitrite [periplasm] | several | - | - | -
nitrite transport in via proton symport, irreversible, periplasmatic | H+ [periplasm] + Nitrite [periplasm] => H+ [cytosol] + Nitrite [cytosol] | several | - | - | -
nitrate transport in via nitrite antiport, periplasmatic | Nitrite [cytosol] + Nitrate [periplasm] => Nitrite [periplasm] + Nitrate [cytosol] | several | - | - | -
Nitrate diffusion extracellular to periplasm | Nitrate [extracellular space] <=> Nitrate [periplasm] | several | - | - | -
nitrate transport via ABC system, periplasmatic | ATP [cytosol] + H2O [cytosol] + Nitrate [periplasm] => ADP [cytosol] + H+ [cytosol] + Nitrate [cytosol] + phosphate [cytosol] | several | 3.6.3.26 | - | -
nitrate transport in via proton symport, periplasmatic | H+ [periplasm] + Nitrate [periplasm] => H+ [cytosol] + Nitrate [cytosol] | several | - | - | -
Nisoldipine (M5) Glucuronide diffusion extracellular to periplasm | Nisoldipine (M5) Glucuronide [extracellular space] <=> Nisoldipine (M5) Glucuronide [periplasm] | several | - | - | -
Glucuronate transport in via proton symport Nisoldipine (M5) Glucuronide, periplasmatic | H+ [periplasm] + Nisoldipine (M5) Glucuronide [periplasm] => H+ [cytosol] + Nisoldipine (M5) Glucuronide [cytosol] | several | - | - | -
beta-glucuronidase reaction product export Nisoldipine (M5), periplasmatic | Nisoldipine (M5) [cytosol] => Nisoldipine (M5) [periplasm] | several | - | - | -
Nisoldipine (M5) diffusion extracellular to periplasm | Nisoldipine (M5) [extracellular space] <=> Nisoldipine (M5) [periplasm] | several | - | - | -
Norverapamil Glucuronide diffusion extracellular to periplasm | Norverapamil Glucuronide [extracellular space] <=> Norverapamil Glucuronide [periplasm] | several | - | - | -
Glucuronate transport in via proton symport Norverapamil Glucuronide, periplasmatic | H+ [periplasm] + Norverapamil Glucuronide [periplasm] => H+ [cytosol] + Norverapamil Glucuronide [cytosol] | several | - | - | -
Norverapamil diffusion extracellular to periplasm | Norverapamil [extracellular space] <=> Norverapamil [periplasm] | several | - | - | -
N-Hydroxylated Phenacetin Glucuronide diffusion extracellular to periplasm | N-Hydroxylated Phenacetin Glucuronide [extracellular space] <=> N-Hydroxylated Phenacetin Glucuronide [periplasm] | several | - | - | -
Glucuronate transport in via proton symport N-Hydroxylated Phenacetin Glucuronide, periplasmatic | N-Hydroxylated Phenacetin Glucuronide [periplasm] + H+ [periplasm] => N-Hydroxylated Phenacetin Glucuronide [cytosol] + H+ [cytosol] | several | - | - | -
beta-glucuronidase reaction product export N-Hydroxylated Phenacetin, periplasmatic | N-Hydroxylated Phenacetin [cytosol] => N-Hydroxylated Phenacetin [periplasm] | several | - | - | -
N-Hydroxylated Phenacetin diffusion extracellular to periplasm | N-Hydroxylated Phenacetin [extracellular space] <=> N-Hydroxylated Phenacetin [periplasm] | several | - | - | -
O2 transport in via diffusion, periplasmatic | O2 [periplasm] => O2 [cytosol] | several | - | - | -
O2 diffusion extracellular to periplasm | O2 [extracellular space] <=> O2 [periplasm] | several | - | - | -
octadecanoate (n-C18:0) diffusion extracellular to periplasm | octadecanoate (n-C18:0) [extracellular space] <=> octadecanoate (n-C18:0) [periplasm] | several | - | - | -
Octadecanoate transport via proton symport, periplasmatic | H+ [periplasm] + octadecanoate (n-C18:0) [periplasm] => H+ [cytosol] + octadecanoate (n-C18:0) [cytosol] | several | - | - | -
O-Desmethylepigalantamine Glucuronide diffusion extracellular to periplasm | O-Desmethylepigalantamine Glucuronide [extracellular space] <=> O-Desmethylepigalantamine Glucuronide [periplasm] | several | - | - | -
Glucuronate transport in via proton symport O-Desmethylepigalantamine Glucuronide, periplasmatic | H+ [periplasm] + O-Desmethylepigalantamine Glucuronide [periplasm] => H+ [cytosol] + O-Desmethylepigalantamine Glucuronide [cytosol] | several | - | - | -
beta-glucuronidase reaction product export O-Desmethylepigalantamine, periplasmatic | O-Desmethylepigalantamine [cytosol] => O-Desmethylepigalantamine [periplasm] | several | - | - | -
O-Desmethylepigalantamine diffusion extracellular to periplasm | O-Desmethylepigalantamine [extracellular space] <=> O-Desmethylepigalantamine [periplasm] | several | - | - | -
O-Desmethylgalantamine Glucuronide diffusion extracellular to periplasm | O-Desmethylgalantamine Glucuronide [extracellular space] <=> O-Desmethylgalantamine Glucuronide [periplasm] | several | - | - | -
Glucuronate transport in via proton symport O-Desmethylgalantamine Glucuronide, periplasmatic | H+ [periplasm] + O-Desmethylgalantamine Glucuronide [periplasm] => H+ [cytosol] + O-Desmethylgalantamine Glucuronide [cytosol] | several | - | - | -
beta-glucuronidase reaction product export O-Desmethylgalantamine, periplasmatic | O-Desmethylgalantamine [cytosol] => O-Desmethylgalantamine [periplasm] | several | - | - | -
O-Desmethylgalantamine diffusion extracellular to periplasm | O-Desmethylgalantamine [extracellular space] <=> O-Desmethylgalantamine [periplasm] | several | - | - | -
Etravarine Monohydroxylated Glucuronide (M7) diffusion extracellular to periplasm | Etravarine Monohydroxylated Glucuronide (M7) [extracellular space] <=> Etravarine Monohydroxylated Glucuronide (M7) [periplasm] | several | - | - | -
Glucuronate transport in via proton symport Etravarine Monohydroxylated Glucuronide (M7), periplasmatic | H+ [periplasm] + Etravarine Monohydroxylated Glucuronide (M7) [periplasm] => H+ [cytosol] + Etravarine Monohydroxylated Glucuronide (M7) [cytosol] | several | - | - | -
beta-glucuronidase reaction product export Etravarine Monohydroxylated (M1  M2  M3), periplasmatic | Etravarine Monohydroxylated (M1, M2, M3) [cytosol] => Etravarine Monohydroxylated (M1, M2, M3) [periplasm] | several | - | - | -
Etravarine Monohydroxylated (M1, M2, M3) diffusion extracellular to periplasm | Etravarine Monohydroxylated (M1, M2, M3) [extracellular space] <=> Etravarine Monohydroxylated (M1, M2, M3) [periplasm] | several | - | - | -
Phenobarbital O-Glucuronide diffusion extracellular to periplasm | Phenobarbital O-Glucuronide [extracellular space] <=> Phenobarbital O-Glucuronide [periplasm] | several | - | - | -
Glucuronate transport in via proton symport Phenobarbital O-Glucuronide, periplasmatic | H+ [periplasm] + Phenobarbital O-Glucuronide [periplasm] => H+ [cytosol] + Phenobarbital O-Glucuronide [cytosol] | several | - | - | -
beta-glucuronidase reaction product export P-Hydroxyphenobarbital, periplasmatic | P-Hydroxyphenobarbital [cytosol] => P-Hydroxyphenobarbital [periplasm] | several | - | - | -
P-Hydroxyphenobarbital diffusion extracellular to periplasm | P-Hydroxyphenobarbital [extracellular space] <=> P-Hydroxyphenobarbital [periplasm] | several | - | - | -
Oxalate secretion by diffusion, periplasmatic | oxalate(2-) [cytosol] => oxalate(2-) [periplasm] | several | - | - | -
oxalate(2-) diffusion extracellular to periplasm | oxalate(2-) [extracellular space] <=> oxalate(2-) [periplasm] | several | - | - | -
phenylacetate diffusion extracellular to periplasm | phenylacetate [extracellular space] <=> phenylacetate [periplasm] | several | - | - | -
phenylacetate transport in via proton symporter, periplasmatic | H+ [periplasm] + phenylacetate [periplasm] <=> H+ [cytosol] + phenylacetate [cytosol] | several | - | - | -
Lead diffusion extracellular to periplasm | Lead [extracellular space] <=> Lead [periplasm] | several | - | - | -
Lead (Pb+2) ABC transporter, periplasmatic | ATP [cytosol] + H2O [cytosol] + Lead [cytosol] => ADP [cytosol] + H+ [cytosol] + Lead [periplasm] + phosphate [cytosol] | several | - | - | -
p-Cresol diffusion extracellular to periplasm | p-Cresol [extracellular space] <=> p-Cresol [periplasm] | several | - | - | -
p-cresol transport via proton symport, periplasmatic | H+ [periplasm] + p-Cresol [periplasm] <=> H+ [cytosol] + p-Cresol [cytosol] | several | - | - | -
Protoheme diffusion extracellular to periplasm | Protoheme [extracellular space] <=> Protoheme [periplasm] | several | - | - | -
Heme transport via ABC system, periplasmatic | ATP [cytosol] + H2O [cytosol] + Protoheme [periplasm] => ADP [cytosol] + H+ [cytosol] + Protoheme [cytosol] + phosphate [cytosol] | several | - | - | -
L-phenylalanine diffusion extracellular to periplasm | L-phenylalanine [extracellular space] <=> L-phenylalanine [periplasm] | several | - | - | -
L-phenylalanine transport via proton symport, periplasmatic | H+ [periplasm] + L-phenylalanine [periplasm] => H+ [cytosol] + L-phenylalanine [cytosol] | several | - | - | -
Transport of L-Phenylalanine  via Diffusion, periplasmatic | L-phenylalanine [periplasm] <=> L-phenylalanine [cytosol] | several | - | - | -
3-(3-Hydroxyphenyl)Propionate Glucuronide diffusion extracellular to periplasm | 3-(3-Hydroxyphenyl)Propionate Glucuronide [extracellular space] <=> 3-(3-Hydroxyphenyl)Propionate Glucuronide [periplasm] | several | - | - | -
Glucuronate transport in via proton symport 3-(3-Hydroxyphenyl)Propionate Glucuronide, periplasmatic | H+ [periplasm] + 3-(3-Hydroxyphenyl)Propionate Glucuronide [periplasm] => H+ [cytosol] + 3-(3-Hydroxyphenyl)Propionate Glucuronide [cytosol] | several | - | - | -
beta-glucuronidase reaction product export 3-(3-hydroxyphenyl)propionate, periplasmatic | p-hydroxyphenylpropionic acid [cytosol] => p-hydroxyphenylpropionic acid [periplasm] | several | - | - | -
p-hydroxyphenylpropionic acid diffusion extracellular to periplasm | p-hydroxyphenylpropionic acid [extracellular space] <=> p-hydroxyphenylpropionic acid [periplasm] | several | - | - | -
Phenacetin Glucuronide diffusion extracellular to periplasm | Phenacetin Glucuronide [extracellular space] <=> Phenacetin Glucuronide [periplasm] | several | - | - | -
Glucuronate transport in via proton symport Phenacetin Glucuronide, periplasmatic | H+ [periplasm] + Phenacetin Glucuronide [periplasm] => H+ [cytosol] + Phenacetin Glucuronide [cytosol] | several | - | - | -
Pimelate diffusion extracellular to periplasm | Pimelate [extracellular space] <=> Pimelate [periplasm] | several | - | - | -
pimelate transport via diffusion, reversible, periplasmatic | Pimelate [periplasm] <=> Pimelate [cytosol] | several | - | - | -
phosphate transport via ABC system, periplasmatic | ATP [cytosol] + H2O [cytosol] + phosphate [periplasm] => ADP [cytosol] + H+ [cytosol] + 2 phosphate [cytosol] | several | - | - | -
PIt6b irreversible, periplasmatic | H+ [periplasm] + phosphate [periplasm] => H+ [cytosol] + phosphate [cytosol] | several | - | - | -
PIt7ir, periplasmatic | 3 Sodium [periplasm] + phosphate [periplasm] => 3 Sodium [cytosol] + phosphate [cytosol] | several | - | - | -
hydrogenphosphate diffusion extracellular to periplasm | phosphate [extracellular space] <=> phosphate [periplasm] | several | - | - | -
(R)-Pantothenate diffusion extracellular to periplasm | (R)-Pantothenate [extracellular space] <=> (R)-Pantothenate [periplasm] | several | - | - | -
Pantothenate sodium symporter, periplasmatic | Sodium [periplasm] + (R)-Pantothenate [periplasm] => Sodium [cytosol] + (R)-Pantothenate [cytosol] | several | - | - | -
Propionate transport via proton symport reversible, periplasmatic | H+ [cytosol] + Propionate [cytosol] <=> H+ [periplasm] + Propionate [periplasm] | several | - | - | -
propionate diffusion extracellular to periplasm | Propionate [extracellular space] <=> Propionate [periplasm] | several | - | - | -
Diphosphate exporter, periplasmatic | Diphosphate [cytosol] => Diphosphate [periplasm] | several | - | - | -
Diphosphate diffusion extracellular to periplasm | Diphosphate [extracellular space] <=> Diphosphate [periplasm] | several | - | - | -
Phenylpropanoate diffusion extracellular to periplasm | Phenylpropanoate [extracellular space] <=> Phenylpropanoate [periplasm] | several | - | - | -
3-phenylpropionate transport via proton symport, reversible, periplasmatic | H+ [periplasm] + Phenylpropanoate [periplasm] <=> H+ [cytosol] + Phenylpropanoate [cytosol] | several | - | - | -
Probenecid Acyl Beta-D-Glucuronide diffusion extracellular to periplasm | Probenecid Acyl Beta-D-Glucuronide [extracellular space] <=> Probenecid Acyl Beta-D-Glucuronide [periplasm] | several | - | - | -
Glucuronate transport in via proton symport Probenecid Acyl Beta-D-Glucuronide, periplasmatic | H+ [periplasm] + Probenecid Acyl Beta-D-Glucuronide [periplasm] => H+ [cytosol] + Probenecid Acyl Beta-D-Glucuronide [cytosol] | several | - | - | -
beta-glucuronidase reaction product export Probenecid, periplasmatic | Probenecid [cytosol] => Probenecid [periplasm] | several | - | - | -
Probenecid diffusion extracellular to periplasm | Probenecid [extracellular space] <=> Probenecid [periplasm] | several | - | - | -
Prontosil Glucuronide diffusion extracellular to periplasm | Prontosil Glucuronide [extracellular space] <=> Prontosil Glucuronide [periplasm] | several | - | - | -
Glucuronate transport in via proton symport Prontosil Glucuronide, periplasmatic | H+ [periplasm] + Prontosil Glucuronide [periplasm] => H+ [cytosol] + Prontosil Glucuronide [cytosol] | several | - | - | -
beta-glucuronidase reaction product export Prontosil, periplasmatic | Prontosil [cytosol] => Prontosil [periplasm] | several | - | - | -
Prontosil diffusion extracellular to periplasm | Prontosil [extracellular space] <=> Prontosil [periplasm] | several | - | - | -
Propranolol Glucuronide diffusion extracellular to periplasm | Propranolol Glucuronide [extracellular space] <=> Propranolol Glucuronide [periplasm] | several | - | - | -
Glucuronate transport in via proton symport Propranolol Glucuronide, periplasmatic | H+ [periplasm] + Propranolol Glucuronide [periplasm] => H+ [cytosol] + Propranolol Glucuronide [cytosol] | several | - | - | -
beta-glucuronidase reaction product export Propranolol, periplasmatic | Propranolol [cytosol] => Propranolol [periplasm] | several | - | - | -
Propranolol diffusion extracellular to periplasm | Propranolol [extracellular space] <=> Propranolol [periplasm] | several | - | - | -
L-proline diffusion extracellular to periplasm | L-proline [extracellular space] <=> L-proline [periplasm] | several | - | - | -
Transport of Proline via Pat4, periplasmatic | L-proline [periplasm] <=> L-proline [cytosol] | several | - | - | -
L-proline transport via ABC system, periplasmatic | ATP [cytosol] + H2O [cytosol] + L-proline [periplasm] => ADP [cytosol] + H+ [cytosol] + phosphate [cytosol] + L-proline [cytosol] | several | - | - | -
L proline transport in via proton symport, periplasmatic | H+ [periplasm] + L-proline [periplasm] => H+ [cytosol] + L-proline [cytosol] | several | - | - | -
Na+/Proline-L Symporter, periplasmatic | Sodium [periplasm] + L-proline [periplasm] => Sodium [cytosol] + L-proline [cytosol] | several | - | - | -
Paroxetine Mii Glucuronide diffusion extracellular to periplasm | Paroxetine Mii Glucuronide [extracellular space] <=> Paroxetine Mii Glucuronide [periplasm] | several | - | - | -
Glucuronate transport in via proton symport Paroxetine Mii Glucuronide, periplasmatic | H+ [periplasm] + Paroxetine Mii Glucuronide [periplasm] => H+ [cytosol] + Paroxetine Mii Glucuronide [cytosol] | several | - | - | -
beta-glucuronidase reaction product export Paroxetine Mii, periplasmatic | Paroxetine Mii [cytosol] => Paroxetine Mii [periplasm] | several | - | - | -
Paroxetine Mii diffusion extracellular to periplasm | Paroxetine Mii [extracellular space] <=> Paroxetine Mii [periplasm] | several | - | - | -
Paroxetine Mi Glucuronide diffusion extracellular to periplasm | Paroxetine Mi Glucuronide [extracellular space] <=> Paroxetine Mi Glucuronide [periplasm] | several | - | - | -
Glucuronate transport in via proton symport Paroxetine Mi Glucuronide, periplasmatic | H+ [periplasm] + Paroxetine Mi Glucuronide [periplasm] => H+ [cytosol] + Paroxetine Mi Glucuronide [cytosol] | several | - | - | -
beta-glucuronidase reaction product export Paroxetine Mi, periplasmatic | Paroxetine Mi [cytosol] => Paroxetine Mi [periplasm] | several | - | - | -
Paroxetine Mi diffusion extracellular to periplasm | Paroxetine Mi [extracellular space] <=> Paroxetine Mi [periplasm] | several | - | - | -
pitavastatin-glucuronide diffusion extracellular to periplasm | pitavastatin-glucuronide [extracellular space] <=> pitavastatin-glucuronide [periplasm] | several | - | - | -
Glucuronate transport in via proton symport pitavastatin-glucuronide, periplasmatic | H+ [periplasm] + pitavastatin-glucuronide [periplasm] => H+ [cytosol] + pitavastatin-glucuronide [cytosol] | several | - | - | -
beta-glucuronidase reaction product export pitavastatin, periplasmatic | pitavastatin [cytosol] => pitavastatin [periplasm] | several | - | - | -
pitavastatin diffusion extracellular to periplasm | pitavastatin [extracellular space] <=> pitavastatin [periplasm] | several | - | - | -
pravastatin glucuronide diffusion extracellular to periplasm | pravastatin glucuronide [extracellular space] <=> pravastatin glucuronide [periplasm] | several | - | - | -
Glucuronate transport in via proton symport pravastatin glucuronide, periplasmatic | H+ [periplasm] + pravastatin glucuronide [periplasm] => H+ [cytosol] + pravastatin glucuronide [cytosol] | several | - | - | -
beta-glucuronidase reaction product export pravastatin, periplasmatic | pravastatin [cytosol] => pravastatin [periplasm] | several | - | - | -
pravastatin diffusion extracellular to periplasm | pravastatin [extracellular space] <=> pravastatin [periplasm] | several | - | - | -
Pyridoxamine diffusion extracellular to periplasm | Pyridoxamine [extracellular space] <=> Pyridoxamine [periplasm] | several | - | - | -
Pyridoxamine transport via ECF transporter, periplasmatic | ATP [cytosol] + H2O [cytosol] + Pyridoxamine [periplasm] => ADP [cytosol] + H+ [cytosol] + phosphate [cytosol] + Pyridoxamine [cytosol] | several | - | - | -
Pyridoxine diffusion extracellular to periplasm | Pyridoxine [extracellular space] <=> Pyridoxine [periplasm] | several | - | - | -
Pyridoxine transport via ECF transporter, periplasmatic | ATP [cytosol] + H2O [cytosol] + Pyridoxine [periplasm] => ADP [cytosol] + H+ [cytosol] + phosphate [cytosol] + Pyridoxine [cytosol] | several | - | - | -
Pyridoxal diffusion extracellular to periplasm | Pyridoxal [extracellular space] <=> Pyridoxal [periplasm] | several | - | - | -
Pyridoxal transport via ECF transporter, periplasmatic | ATP [cytosol] + H2O [cytosol] + Pyridoxal [periplasm] => ADP [cytosol] + H+ [cytosol] + phosphate [cytosol] + Pyridoxal [cytosol] | several | - | - | -
Lactam N-Glucuronide Of R406 diffusion extracellular to periplasm | Lactam N-Glucuronide Of R406 [extracellular space] <=> Lactam N-Glucuronide Of R406 [periplasm] | several | - | - | -
Glucuronate transport in via proton symport Lactam N-Glucuronide Of R406, periplasmatic | H+ [periplasm] + Lactam N-Glucuronide Of R406 [periplasm] => H+ [cytosol] + Lactam N-Glucuronide Of R406 [cytosol] | several | - | - | -
beta-glucuronidase reaction product export R406, periplasmatic | R406 [cytosol] => R406 [periplasm] | several | - | - | -
R406 diffusion extracellular to periplasm | R406 [extracellular space] <=> R406 [periplasm] | several | - | - | -
Glucuronide R529 diffusion extracellular to periplasm | Glucuronide R529 [extracellular space] <=> Glucuronide R529 [periplasm] | several | - | - | -
Glucuronate transport in via proton symport Glucuronide R529, periplasmatic | H+ [periplasm] + Glucuronide R529 [periplasm] => H+ [cytosol] + Glucuronide R529 [cytosol] | several | - | - | -
beta-glucuronidase reaction product export R529, periplasmatic | R529 [cytosol] => R529 [periplasm] | several | - | - | -
R529 diffusion extracellular to periplasm | R529 [extracellular space] <=> R529 [periplasm] | several | - | - | -
R788 (Fostamatinib) diffusion extracellular to periplasm | R788 (Fostamatinib) [extracellular space] <=> R788 (Fostamatinib) [periplasm] | several | - | - | -
regorafenib-N-?î?Ö-glucuronide diffusion extracellular to periplasm | regorafenib-N-ß-glucuronide [extracellular space] <=> regorafenib-N-ß-glucuronide [periplasm] | several | - | - | -
Glucuronate transport in via proton symport regorafenib-glucuronide, periplasmatic | H+ [periplasm] + regorafenib-N-ß-glucuronide [periplasm] => H+ [cytosol] + regorafenib-N-ß-glucuronide [cytosol] | several | - | - | -
beta-glucuronidase reaction product export regorafenib, periplasmatic | Regorafenib [cytosol] => Regorafenib [periplasm] | several | - | - | -
Regorafenib diffusion extracellular to periplasm | Regorafenib [extracellular space] <=> Regorafenib [periplasm] | several | - | - | -
Repaglinide Acyl-Beta-D-Glucuronide diffusion extracellular to periplasm | Repaglinide Acyl-Beta-D-Glucuronide [extracellular space] <=> Repaglinide Acyl-Beta-D-Glucuronide [periplasm] | several | - | - | -
Glucuronate transport in via proton symport Repaglinide Acyl-Beta-D-Glucuronide, periplasmatic | H+ [periplasm] + Repaglinide Acyl-Beta-D-Glucuronide [periplasm] => H+ [cytosol] + Repaglinide Acyl-Beta-D-Glucuronide [cytosol] | several | - | - | -
beta-glucuronidase reaction product export Repaglinide, periplasmatic | Repaglinide [cytosol] => Repaglinide [periplasm] | several | - | - | -
Repaglinide diffusion extracellular to periplasm | Repaglinide [extracellular space] <=> Repaglinide [periplasm] | several | - | - | -
Riboflavin diffusion extracellular to periplasm | Riboflavin [extracellular space] <=> Riboflavin [periplasm] | several | - | - | -
riboflavin transport in via proton symport reversible, periplasmatic | H+ [periplasm] + Riboflavin [periplasm] <=> H+ [cytosol] + Riboflavin [cytosol] | several | - | - | -
D-ribose diffusion extracellular to periplasm | D-ribose [extracellular space] <=> D-ribose [periplasm] | several | - | - | -
D-ribose transport via ABC system, periplasmatic | ATP [cytosol] + H2O [cytosol] + D-ribose [periplasm] => ADP [cytosol] + H+ [cytosol] + phosphate [cytosol] + D-ribose [cytosol] | several | 3.6.3.17 | - | -
D-ribose transport out via ABC system, periplasmatic | ATP [cytosol] + H2O [cytosol] + D-ribose [cytosol] => ADP [cytosol] + H+ [cytosol] + phosphate [cytosol] + D-ribose [periplasm] | several | - | - | -
L-Rhamnose diffusion extracellular to periplasm | L-Rhamnose [extracellular space] <=> L-Rhamnose [periplasm] | several | - | - | -
L-rhamnose transport via proton symport, periplasmatic | H+ [periplasm] + L-Rhamnose [periplasm] <=> H+ [cytosol] + L-Rhamnose [cytosol] | several | - | - | -
SKF 104557 Carbamyl Glucuronide diffusion extracellular to periplasm | SKF 104557 Carbamyl Glucuronide [extracellular space] <=> SKF 104557 Carbamyl Glucuronide [periplasm] | several | - | - | -
Glucuronate transport in via proton symport SKF 104557 Carbamyl Glucuronide, periplasmatic | H+ [periplasm] + SKF 104557 Carbamyl Glucuronide [periplasm] => H+ [cytosol] + SKF 104557 Carbamyl Glucuronide [cytosol] | several | - | - | -
beta-glucuronidase reaction product export SKF 104557  (N-Despropyl Ropinirole), periplasmatic | SKF 104557 (N-Despropyl Ropinirole) [cytosol] => SKF 104557 (N-Despropyl Ropinirole) [periplasm] | several | - | - | -
SKF 104557  (N-Despropyl Ropinirole) diffusion extracellular to periplasm | SKF 104557 (N-Despropyl Ropinirole) [extracellular space] <=> SKF 104557 (N-Despropyl Ropinirole) [periplasm] | several | - | - | -
SKF 96990 Glucuronide diffusion extracellular to periplasm | SKF 96990 Glucuronide [extracellular space] <=> SKF 96990 Glucuronide [periplasm] | several | - | - | -
Glucuronate transport in via proton symport SKF 96990 Glucuronide, periplasmatic | H+ [periplasm] + SKF 96990 Glucuronide [periplasm] => H+ [cytosol] + SKF 96990 Glucuronide [cytosol] | several | - | - | -
beta-glucuronidase reaction product export SKF 96990, periplasmatic | SKF 96990 [cytosol] => SKF 96990 [periplasm] | several | - | - | -
SKF 96990 diffusion extracellular to periplasm | SKF 96990 [extracellular space] <=> SKF 96990 [periplasm] | several | - | - | -
SKF 89124 Glucuronide diffusion extracellular to periplasm | SKF 89124 Glucuronide [extracellular space] <=> SKF 89124 Glucuronide [periplasm] | several | - | - | -
Glucuronate transport in via proton symport SKF 89124 Glucuronide, periplasmatic | H+ [periplasm] + SKF 89124 Glucuronide [periplasm] => H+ [cytosol] + SKF 89124 Glucuronide [cytosol] | several | - | - | -
beta-glucuronidase reaction product export Hydroxy Ropinirole, periplasmatic | Hydroxy Ropinirole [cytosol] => Hydroxy Ropinirole [periplasm] | several | - | - | -
Hydroxy Ropinirole diffusion extracellular to periplasm | Hydroxy Ropinirole [extracellular space] <=> Hydroxy Ropinirole [periplasm] | several | - | - | -
rosuvastatin-glucuronide diffusion extracellular to periplasm | rosuvastatin-glucuronide [extracellular space] <=> rosuvastatin-glucuronide [periplasm] | several | - | - | -
Glucuronate transport in via proton symport rosuvastatin-glucuronide, periplasmatic | H+ [periplasm] + rosuvastatin-glucuronide [periplasm] => H+ [cytosol] + rosuvastatin-glucuronide [cytosol] | several | - | - | -
beta-glucuronidase reaction product export rosuvastatin, periplasmatic | rosuvastatin [cytosol] => rosuvastatin [periplasm] | several | - | - | -
rosuvastatin diffusion extracellular to periplasm | rosuvastatin [extracellular space] <=> rosuvastatin [periplasm] | several | - | - | -
R-6-Hydroxywarfarin Glucuronate diffusion extracellular to periplasm | R-6-Hydroxywarfarin Glucuronate [extracellular space] <=> R-6-Hydroxywarfarin Glucuronate [periplasm] | several | - | - | -
Glucuronate transport in via proton symport R-6-Hydroxywarfarin Glucuronate, periplasmatic | R-6-Hydroxywarfarin Glucuronate [periplasm] + H+ [periplasm] => R-6-Hydroxywarfarin Glucuronate [cytosol] + H+ [cytosol] | several | - | - | -
beta-glucuronidase reaction product export R-6-Hydroxywarfarin, periplasmatic | R-6-Hydroxywarfarin [cytosol] => R-6-Hydroxywarfarin [periplasm] | several | - | - | -
R-6-Hydroxywarfarin diffusion extracellular to periplasm | R-6-Hydroxywarfarin [extracellular space] <=> R-6-Hydroxywarfarin [periplasm] | several | - | - | -
R-7-Hydroxy Warfarin Glucuronate diffusion extracellular to periplasm | R-7-Hydroxy Warfarin Glucuronate [extracellular space] <=> R-7-Hydroxy Warfarin Glucuronate [periplasm] | several | - | - | -
Glucuronate transport in via proton symport R-7-Hydroxy Warfarin Glucuronate, periplasmatic | R-7-Hydroxy Warfarin Glucuronate [periplasm] + H+ [periplasm] => R-7-Hydroxy Warfarin Glucuronate [cytosol] + H+ [cytosol] | several | - | - | -
beta-glucuronidase reaction product export R-7-Hydroxywarfarin, periplasmatic | R-7-Hydroxywarfarin [cytosol] => R-7-Hydroxywarfarin [periplasm] | several | - | - | -
R-7-Hydroxywarfarin diffusion extracellular to periplasm | R-7-Hydroxywarfarin [extracellular space] <=> R-7-Hydroxywarfarin [periplasm] | several | - | - | -
R-8-Hydroxywarfarin Glucuronate diffusion extracellular to periplasm | R-8-Hydroxywarfarin Glucuronate [extracellular space] <=> R-8-Hydroxywarfarin Glucuronate [periplasm] | several | - | - | -
Glucuronate transport in via proton symport R-8-Hydroxywarfarin Glucuronate, periplasmatic | R-8-Hydroxywarfarin Glucuronate [periplasm] + H+ [periplasm] => R-8-Hydroxywarfarin Glucuronate [cytosol] + H+ [cytosol] | several | - | - | -
beta-glucuronidase reaction product export R-8-Hydroxywarfarin, periplasmatic | R-8-Hydroxywarfarin [cytosol] => R-8-Hydroxywarfarin [periplasm] | several | - | - | -
R-8-Hydroxywarfarin diffusion extracellular to periplasm | R-8-Hydroxywarfarin [extracellular space] <=> R-8-Hydroxywarfarin [periplasm] | several | - | - | -
Salicin diffusion extracellular to periplasm | Salicin [extracellular space] <=> Salicin [periplasm] | several | - | - | -
salicin transport via PEP:Pyr PTS, periplasmatic | Phosphoenolpyruvate [cytosol] + Salicin [periplasm] => Pyruvate [cytosol] + Salicin 6-phosphate [cytosol] | several | - | - | -
D-glucitol diffusion extracellular to periplasm | D-glucitol [extracellular space] <=> D-glucitol [periplasm] | several | - | - | -
D sorbitol transport via PEPPyr PTS, periplasmatic | Phosphoenolpyruvate [cytosol] + D-glucitol [periplasm] => Pyruvate [cytosol] + D-Sorbitol 6-phosphate [cytosol] | several | - | - | -
beta-glucuronidase reaction product export Sb-611855 (Intermediate Of M3), periplasmatic | Sb-611855 (Intermediate Of M3) [cytosol] => Sb-611855 (Intermediate Of M3) [periplasm] | several | - | - | -
Sb-611855 (Intermediate Of M3) diffusion extracellular to periplasm | Sb-611855 (Intermediate Of M3) [extracellular space] <=> Sb-611855 (Intermediate Of M3) [periplasm] | several | - | - | -
beta-glucuronidase reaction product export Sb_Y (Intermediate Of M4), periplasmatic | Sb_Y (Intermediate Of M4) [cytosol] => Sb_Y (Intermediate Of M4) [periplasm] | several | - | - | -
Sb_Y (Intermediate Of M4) diffusion extracellular to periplasm | Sb_Y (Intermediate Of M4) [extracellular space] <=> Sb_Y (Intermediate Of M4) [periplasm] | several | - | - | -
SCH 488128 diffusion extracellular to periplasm | SCH 488128 [extracellular space] <=> SCH 488128 [periplasm] | several | - | - | -
Glucuronate transport in via proton symport SCH 488128, periplasmatic | H+ [periplasm] + SCH 488128 [periplasm] => H+ [cytosol] + SCH 488128 [cytosol] | several | - | - | -
SCH 57871 Glucuronide diffusion extracellular to periplasm | SCH 57871 Glucuronide [extracellular space] <=> SCH 57871 Glucuronide [periplasm] | several | - | - | -